iJO1366b (jarlemag/Metabolic-network-analysis): Oxidative Phosphorylation
Organism: Escherichia coli str. K-12 substr. MG1655
52 reactions and 99 genes.

1. ATP synthase (four protons for one ATP) (periplasm) (ATPS4rpp), EC 3.6.3.14
   ADP [cytoplasm] + Phosphate [cytoplasm] + 4 H+ [periplasm] <-> ATP [cytoplasm] + 3 H+ [cytoplasm] + H2O [cytoplasm]
   Genes: ((atpF and atpE and atpB) and (atpC and atpD and atpG and atpA and atpH) and atpI) or ((atpF and atpE and atpB) and (atpC and atpD and atpG and atpA and atpH))

2. gamma-butyrobetainyl-CoA: carnitine CoA transferase (CRNBTCT), EC 2.8.3.21
   gamma-butyrobetainyl-CoA + L-Carnitine <-> L-Carnitinyl-CoA + gamma-butyrobetaine  (cytoplasm)
   Genes: caiB

3. carnitine-CoA racemase (CRNCAR), EC 5.1.1
   L-Carnitinyl-CoA <-> D-carnitinyl-CoA  (cytoplasm)
   Genes: caiD

4. crotonobetainyl-CoA: carnitine CoA transferase (CRNCBCT), EC 2.8.3.21
   L-Carnitine + crotonobetainyl-CoA <-> L-Carnitinyl-CoA + crotonobetaine  (cytoplasm)
   Genes: caiB

5. Carnityl-CoA dehydratse (CRNCDH), EC 4.2.1.149
   L-Carnitinyl-CoA <-> crotonobetainyl-CoA + H2O  (cytoplasm)
   Genes: caiD

6. Crotonobetaine-CoA Ligase (CTBTCAL2)
   ATP + Coenzyme A + crotonobetaine -> ADP + crotonobetainyl-CoA + Phosphate  (cytoplasm)
   Genes: caiC

7. Carnitine-CoA Ligase (CRNCAL2)
   ATP + Coenzyme A + L-Carnitine -> ADP + L-Carnitinyl-CoA + Phosphate  (cytoplasm)
   Genes: caiC

8. D-Carnitine-CoA Ligase (CRNDCAL2)
   ATP + Coenzyme A + D-Carnitine -> ADP + D-carnitinyl-CoA + Phosphate  (cytoplasm)
   Genes: caiC

9. cytochrome oxidase bd (ubiquinol-8: 2 protons) (periplasm) (CYTBDpp)
   2 H+ [cytoplasm] + 0.5 O2 [cytoplasm] + Ubiquinol-8 [cytoplasm] -> H2O [cytoplasm] + Ubiquinone-8 [cytoplasm] + 2 H+ [periplasm] + 0.5 Experimental reaction 24 token [cytoplasm]
   Genes: (appC and appB) or (cydA and cydB)

10. cytochrome oxidase bo3 (ubiquinol-8: 4 protons) (periplasm) (CYTBO3_4pp)
   4 H+ [cytoplasm] + 0.5 O2 [cytoplasm] + Ubiquinol-8 [cytoplasm] -> H2O [cytoplasm] + Ubiquinone-8 [cytoplasm] + 4 H+ [periplasm] + 0.5 Experimental reaction 24 token [cytoplasm]
   Genes: cyoD and cyoC and cyoB and cyoA

11. formate dehydrogenase (quinone-8) (periplasm) (FDH4pp), EC 1.2.2.1
   2 H+ [cytoplasm] + Ubiquinone-8 [cytoplasm] + Formate [periplasm] -> Ubiquinol-8 [cytoplasm] + CO2 [periplasm] + H+ [periplasm]
   Genes: (fdoI and fdoH and fdoG) or (fdnG and fdnH and fdnI)

12. glycerol-3-phosphate dehydrogenase (ubiquinone-8) (G3PD5), EC 1.1.99.5
   Glycerol 3-phosphate + Ubiquinone-8 -> Dihydroxyacetone phosphate + Ubiquinol-8  (cytoplasm)
   Genes: (glpA and glpB and glpC) or glpD

13. Glucose dehydrogenase (ubiquinone-8 as acceptor) (periplasm) (GLCDpp)
   Ubiquinone-8 [cytoplasm] + D-Glucose [periplasm] + H2O [periplasm] -> Ubiquinol-8 [cytoplasm] + D-Gluconate [periplasm] + H+ [periplasm]
   Genes: gcd or yliI

14. hydrogenase (ubiquinone-8: 2 protons) (periplasm) (HYD1pp), EC 1.18.99.1
   2 H+ [cytoplasm] + H2 [cytoplasm] + Ubiquinone-8 [cytoplasm] -> Ubiquinol-8 [cytoplasm] + 2 H+ [periplasm]
   Genes: (hyaA and hyaB and hyaC) or (hybC and hybB and hybA and hybO) or (hycG and hycF and hycE and hycD and hycC and hycB)

15. L-Lactate dehydrogenase (ubiquinone) (L-LACD2), EC 1.1.2.3
   L-Lactate + Ubiquinone-8 -> Pyruvate + Ubiquinol-8  (cytoplasm)
   Genes: lldD or (ykgE and ykgF and ykgG)

16. pyruvate oxidase (POX), EC 1.2.2.2
   H2O + Pyruvate + Ubiquinone-8 -> Acetate + CO2 + Ubiquinol-8  (cytoplasm)
   Genes: poxB

17. D-lactate dehydrogenase (LDH_D2), EC 1.1.2.4
   D-Lactate + Ubiquinone-8 -> Pyruvate + Ubiquinol-8  (cytoplasm)
   Genes: dld

18. NADH dehydrogenase (ubiquinone-8 & 3 protons) (periplasm) (NADH16pp), EC 1.6.5.3
   4 H+ [cytoplasm] + Nicotinamide adenine dinucleotide - reduced [cytoplasm] + Ubiquinone-8 [cytoplasm] -> Nicotinamide adenine dinucleotide [cytoplasm] + Ubiquinol-8 [cytoplasm] + 3 H+ [periplasm]
   Genes: nuoN and nuoM and nuoL and nuoK and nuoJ and nuoI and nuoH and nuoG and nuoF and nuoE and nuoC and nuoB and nuoA

19. NADH dehydrogenase (ubiquinone-8 ) (NADH5), EC 1.6.5.3
   H+ + Nicotinamide adenine dinucleotide - reduced + Ubiquinone-8 -> Nicotinamide adenine dinucleotide + Ubiquinol-8  (cytoplasm)
   Genes: ndh

20. NADPH Quinone Reductase (Ubiquinone-8) (NADPHQR2), EC 1.6.99.6
   H+ + Nicotinamide adenine dinucleotide phosphate - reduced + Ubiquinone-8 -> Nicotinamide adenine dinucleotide phosphate + Ubiquinol-8  (cytoplasm)
   Genes: mdaB

21. NAD transhydrogenase (NADTRHD), EC 1.6.1.1, 1.6.1.2, 1.6.1.3
   Nicotinamide adenine dinucleotide + Nicotinamide adenine dinucleotide phosphate - reduced -> Nicotinamide adenine dinucleotide - reduced + Nicotinamide adenine dinucleotide phosphate + Experimental reaction 23 token  (cytoplasm)
   Genes: sthA or (pntB and pntA)

22. NAD(P) transhydrogenase (periplasm) (THD2pp), EC 1.6.1.1
   Nicotinamide adenine dinucleotide - reduced [cytoplasm] + Nicotinamide adenine dinucleotide phosphate [cytoplasm] + 2 H+ [periplasm] + Experimental reaction 23 token [cytoplasm] -> 2 H+ [cytoplasm] + Nicotinamide adenine dinucleotide [cytoplasm] + Nicotinamide adenine dinucleotide phosphate - reduced [cytoplasm]
   Genes: pntB and pntA

23. Nitrate reductase (Ubiquinol-8) (periplasm) (NO3R1pp), EC 1.7.99.4
   2 H+ [cytoplasm] + Nitrate [cytoplasm] + Ubiquinol-8 [cytoplasm] -> H2O [cytoplasm] + Nitrite [cytoplasm] + Ubiquinone-8 [cytoplasm] + 2 H+ [periplasm]
   Genes: (narV and narW and narY and narZ) or (narG and narH and narJ and narI)

24. nitrite Reductase (NADH) (NTRIR2x), EC 1.7.1.15, 1.7.1.4
   5 H+ + 3 Nicotinamide adenine dinucleotide - reduced + Nitrite -> 2 H2O + 3 Nicotinamide adenine dinucleotide + Ammonium  (cytoplasm)
   Genes: nirB and nirD

25. polyphosphate kinase (PPK2r), EC 2.7.4.1
   ATP + Diphosphate <-> ADP + Inorganic triphosphate  (cytoplasm)
   Genes: ppk

26. polyphosphate kinase (PPKr), EC 2.7.4.1
   ATP + Phosphate <-> ADP + Diphosphate  (cytoplasm)
   Genes: ppk

27. quinol monooxygenase (Ubiquinol-8) (QMO2)
   2 O2 + Ubiquinol-8 -> 2 H+ + 2 Superoxide anion + Ubiquinone-8  (cytoplasm)
   Genes: ygiN

28. succinate dehydrogenase (irreversible) (SUCDi), EC 1.3.99.1
   Ubiquinone-8 + Succinate -> Fumarate + Ubiquinol-8  (cytoplasm)
   Genes: sdhC and sdhD and sdhA and sdhB

29. thioredoxin reductase (NADPH) (TRDR), EC 1.8.1.9
   H+ + Nicotinamide adenine dinucleotide phosphate - reduced + Oxidized thioredoxin -> Nicotinamide adenine dinucleotide phosphate + Reduced thioredoxin  (cytoplasm)
   Genes: (trxA and trxB) or (trxB and trxC)

30. cytochrome oxidase bd (menaquinol-8: 2 protons) (periplasm) (CYTBD2pp)
   2 H+ [cytoplasm] + Menaquinol 8 [cytoplasm] + 0.5 O2 [cytoplasm] -> H2O [cytoplasm] + Menaquinone 8 [cytoplasm] + 2 H+ [periplasm] + 0.5 Experimental reaction 24 token [cytoplasm]
   Genes: appC and appB

31. Formate Dehydrogenase (menaquinone-8) (periplasm) (FDH5pp), EC 1.2.2.1
   2 H+ [cytoplasm] + Menaquinone 8 [cytoplasm] + Formate [periplasm] -> Menaquinol 8 [cytoplasm] + CO2 [periplasm] + H+ [periplasm]
   Genes: (fdnG and fdnH and fdnI) or (fdoI and fdoH and fdoG)

32. Dimethyl sulfoxide reductase (Menaquinol 8) (DMSOR1)
   Dimethyl sulfoxide + Menaquinol 8 -> Dimethyl sulfide + H2O + Menaquinone 8  (cytoplasm)
   Genes: (ynfE and ynfF and ynfG and ynfH) or (dmsA and dmsB and dmsC)

33. glycerol-3-phosphate dehydrogenase (menaquinone-8) (G3PD6), EC 1.1.99.5
   Glycerol 3-phosphate + Menaquinone 8 -> Dihydroxyacetone phosphate + Menaquinol 8  (cytoplasm)
   Genes: glpA and glpB and glpC

34. Dimethyl sulfoxide reductase (Menaquinol 8) (periplasm) (DMSOR1pp)
   Menaquinol 8 [cytoplasm] + Dimethyl sulfoxide [periplasm] -> Menaquinone 8 [cytoplasm] + Dimethyl sulfide [periplasm] + H2O [periplasm]
   Genes: torZ and torY

35. Hydrogenase (menaquinone8: 2 protons) (periplasm) (HYD2pp), EC 1.18.99.1
   2 H+ [cytoplasm] + H2 [cytoplasm] + Menaquinone 8 [cytoplasm] -> Menaquinol 8 [cytoplasm] + 2 H+ [periplasm]
   Genes: (hyaA and hyaB and hyaC) or (hybC and hybB and hybA and hybO)

36. Nitrate reductase (Menaquinol-8) (periplasm) (NO3R2pp)
   2 H+ [cytoplasm] + Menaquinol 8 [cytoplasm] + Nitrate [cytoplasm] -> H2O [cytoplasm] + Menaquinone 8 [cytoplasm] + Nitrite [cytoplasm] + 2 H+ [periplasm]
   Genes: (narV and narW and narY and narZ) or (narG and narH and narJ and narI)

37. L-Lactate dehydrogenase (menaquinone) (L-LACD3), EC 1.1.2.3
   L-Lactate + Menaquinone 8 -> Menaquinol 8 + Pyruvate  (cytoplasm)
   Genes: lldD or (ykgE and ykgF and ykgG)

38. quinol monooxygenase (menaquinol 8) (QMO3)
   Menaquinol 8 + 2 O2 -> 2 H+ + Menaquinone 8 + 2 Superoxide anion  (cytoplasm)
   Genes: ygiN

39. NADH dehydrogenase (menaquinone-8 & 0 protons) (NADH10), EC 1.6.5.3
   H+ + Menaquinone 8 + Nicotinamide adenine dinucleotide - reduced -> Menaquinol 8 + Nicotinamide adenine dinucleotide  (cytoplasm)
   Genes: ndh

40. Trimethylamine N-oxide reductase (menaquinol 8) (TMAOR1)
   H+ + Menaquinol 8 + Trimethylamine N-oxide -> H2O + Menaquinone 8 + trimethylamine  (cytoplasm)
   Genes: (dmsA and dmsB and dmsC) or (ynfE and ynfF and ynfG and ynfH)

41. NADH dehydrogenase (menaquinone-8 & 3 protons) (periplasm) (NADH17pp), EC 1.6.5.3
   4 H+ [cytoplasm] + Menaquinone 8 [cytoplasm] + Nicotinamide adenine dinucleotide - reduced [cytoplasm] -> Menaquinol 8 [cytoplasm] + Nicotinamide adenine dinucleotide [cytoplasm] + 3 H+ [periplasm]
   Genes: nuoN and nuoM and nuoL and nuoK and nuoJ and nuoI and nuoH and nuoG and nuoF and nuoE and nuoC and nuoB and nuoA

42. Trimethylamine N-oxide reductase (menaquinol 8) (periplasm) (TMAOR1pp)
   Menaquinol 8 [cytoplasm] + H+ [periplasm] + Trimethylamine N-oxide [periplasm] -> Menaquinone 8 [cytoplasm] + H2O [periplasm] + trimethylamine [periplasm]
   Genes: (torC and torA) or (torZ and torY)

43. NADPH Quinone Reductase (Menaquinone-8) (NADPHQR3), EC 1.6.99.6
   H+ + Menaquinone 8 + Nicotinamide adenine dinucleotide phosphate - reduced -> Menaquinol 8 + Nicotinamide adenine dinucleotide phosphate  (cytoplasm)
   Genes: mdaB

44. Dimethyl sulfoxide reductase (Demethylmenaquinol 8) (DMSOR2)
   2-Demethylmenaquinol 8 + Dimethyl sulfoxide -> 2-Demethylmenaquinone 8 + Dimethyl sulfide + H2O  (cytoplasm)
   Genes: dmsA and dmsB and dmsC

45. glycerol-3-phosphate dehydrogenase (demethylmenaquinone-8) (G3PD7), EC 1.1.99.5
   2-Demethylmenaquinone 8 + Glycerol 3-phosphate -> 2-Demethylmenaquinol 8 + Dihydroxyacetone phosphate  (cytoplasm)
   Genes: glpA and glpB and glpC

46. Dimethyl sulfoxide reductase (Demethylmenaquinol 8) (periplasm) (DMSOR2pp)
   2-Demethylmenaquinol 8 [cytoplasm] + Dimethyl sulfoxide [periplasm] -> 2-Demethylmenaquinone 8 [cytoplasm] + Dimethyl sulfide [periplasm] + H2O [periplasm]
   Genes: torZ and torY

47. Hydrogenase (Demethylmenaquinone-8: 2 protons) (periplasm) (HYD3pp), EC 1.18.99.1
   2-Demethylmenaquinone 8 [cytoplasm] + 2 H+ [cytoplasm] + H2 [cytoplasm] -> 2-Demethylmenaquinol 8 [cytoplasm] + 2 H+ [periplasm]
   Genes: (hyaA and hyaB and hyaC) or (hybC and hybB and hybA and hybO)

48. Trimethylamine N-oxide reductase (demethylmenaquinol 8) (TMAOR2)
   2-Demethylmenaquinol 8 + H+ + Trimethylamine N-oxide -> 2-Demethylmenaquinone 8 + H2O + trimethylamine  (cytoplasm)
   Genes: dmsA and dmsB and dmsC

49. NADH dehydrogenase (demethylmenaquinone-8 & 3 protons) (periplasm) (NADH18pp), EC 1.6.5.3
   2-Demethylmenaquinone 8 [cytoplasm] + 4 H+ [cytoplasm] + Nicotinamide adenine dinucleotide - reduced [cytoplasm] -> 2-Demethylmenaquinol 8 [cytoplasm] + Nicotinamide adenine dinucleotide [cytoplasm] + 3 H+ [periplasm]
   Genes: nuoN and nuoM and nuoL and nuoK and nuoJ and nuoI and nuoH and nuoG and nuoF and nuoE and nuoC and nuoB and nuoA

50. Trimethylamine N-oxide reductase (demethylmenaquinol 8) (periplasm) (TMAOR2pp)
   2-Demethylmenaquinol 8 [cytoplasm] + H+ [periplasm] + Trimethylamine N-oxide [periplasm] -> 2-Demethylmenaquinone 8 [cytoplasm] + H2O [periplasm] + trimethylamine [periplasm]
   Genes: (torC and torA) or (torZ and torY)

51. NADH dehydrogenase (demethylmenaquinone-8 & 0 protons) (NADH9), EC 1.6.5.3
   2-Demethylmenaquinone 8 + H+ + Nicotinamide adenine dinucleotide - reduced -> 2-Demethylmenaquinol 8 + Nicotinamide adenine dinucleotide  (cytoplasm)
   Genes: ndh

52. NADPH Quinone Reductase (2-Demethylmenaquinone-8) (NADPHQR4), EC 1.6.99.6
   2-Demethylmenaquinone 8 + H+ + Nicotinamide adenine dinucleotide phosphate - reduced -> 2-Demethylmenaquinol 8 + Nicotinamide adenine dinucleotide phosphate  (cytoplasm)
   Genes: mdaB